# Glyoxylate and dicarboxylate metabolism - Salmonella enterica subsp. enterica serovar Gallinarum/pullorum RKS5078
KEGG pathway sel00630
Organism: Salmonella enterica subsp. enterica serovar Gallinarum/pullorum RKS5078 (Prokaryotes > Bacteria > Enterobacteria > Salmonella)
The steps and any description are KEGG's general ones. This genome's genes are matched to them by orthology.
Class: Metabolism > Carbohydrate metabolism

## Glyoxylate cycle (module M00012, complete in this genome)
1. Acetyl-CoA + Oxaloacetate <=> Citrate. Citrate + CoA <=> Acetyl-CoA + H2O + Oxaloacetate (R00351, EC 2.3.3.1, 2.3.3.5). Catalysed by citrate synthase: gltA (SPUL_2244); 2-methylcitrate synthase: prpC (SPUL_2604).
2. Citrate <=> cis-Aconitate. Citrate <=> cis-Aconitate + H2O (R01325, EC 4.2.1.3). Catalysed by aconitate hydratase: acnA (SPUL_1523); aconitate hydratase 2 / 2-methylisocitrate dehydratase: acnB (SPUL_0171).
3. cis-Aconitate <=> Isocitrate. Isocitrate <=> cis-Aconitate + H2O (R01900, EC 4.2.1.3). Catalysed by aconitate hydratase: acnA; aconitate hydratase 2 / 2-methylisocitrate dehydratase: acnB.
4. Isocitrate => Glyoxylate. Isocitrate <=> Succinate + Glyoxylate (R00479, EC 4.1.3.1). Catalysed by isocitrate/methylisocitrate lyase: aceA (SPUL_4189).
5. Acetyl-CoA + Glyoxylate <=> (S)-Malate. (S)-Malate + CoA <=> Acetyl-CoA + H2O + Glyoxylate (R00472, EC 2.3.3.9). Catalysed by malate synthase: aceB (SPUL_4188).
6. (S)-Malate <=> Oxaloacetate. (S)-Malate + NAD+ <=> Oxaloacetate + NADH + H+ (R00342, EC 1.1.1.37). Catalysed by malate dehydrogenase: mdh (SPUL_3369).

## Further reactions
  Acetyl-CoA => Acetoacetyl-CoA. 2 Acetyl-CoA <=> CoA + Acetoacetyl-CoA (R00238, EC 2.3.1.9). Catalysed by acetyl-CoA C-acetyltransferase: yqeF (SPUL_3032).
  2-Phosphoglycolate => Glycolate. 2-Phosphoglycolate + H2O <=> Glycolate + Orthophosphate (R01334, EC 3.1.3.18). Catalysed by phosphoglycolate phosphatase: gph (SPUL_4099).
  Hydrogen peroxide => Oxygen. 2 Hydrogen peroxide <=> Oxygen + 2 H2O (R00009, EC 1.11.1.6). Catalysed by catalase: katE (SPUL_1135).
  Glycine => L-Serine. 5,10-Methylenetetrahydrofolate + Glycine + H2O <=> Tetrahydrofolate + L-Serine (R00945, EC 2.1.2.1). Catalysed by glycine hydroxymethyltransferase: glyA (SPUL_0320), SPUL_3554.
  Hydroxypyruvate => D-Glycerate. D-Glycerate + NAD+ <=> Hydroxypyruvate + NADH + H+ (R01388, EC 1.1.1.81). Catalysed by glyoxylate/hydroxypyruvate/2-ketogluconate reductase: yiaE (SPUL_3921); glyoxylate/hydroxypyruvate reductase: ycdW (SPUL_0934).
  Hydroxypyruvate => D-Glycerate. D-Glycerate + NADP+ <=> Hydroxypyruvate + NADPH + H+ (R01392, EC 1.1.1.79, 1.1.1.81). Catalysed by glyoxylate/hydroxypyruvate/2-ketogluconate reductase: yiaE; glyoxylate/hydroxypyruvate reductase: ycdW.
  Glycine => Ammonia. Glycine + Tetrahydrofolate + NAD+ <=> 5,10-Methylenetetrahydrofolate + Ammonia + CO2 + NADH + H+ (R01221, EC 1.4.1.27). Catalysed by glycine cleavage system P protein (glycine dehydrogenase): gcvP (SPUL_3053); dihydrolipoyl dehydrogenase: lpdA (SPUL_0166); glycine cleavage system T protein (aminomethyltransferase): gcvT (SPUL_3055); glycine cleavage system H protein: gcvH (SPUL_3054).
  Glyoxylate => 2-Hydroxy-3-oxopropanoate. 2 Glyoxylate <=> 2-Hydroxy-3-oxopropanoate + CO2 (R00013, EC 4.1.1.47). Catalysed by tartronate-semialdehyde synthase: gcl (SPUL_2442).
  Formate <=> CO2. Formate + NAD+ <=> H+ + CO2 + NADH (R00519, EC 1.17.1.9). Catalysed by formate dehydrogenase subunit gamma: fdoI (SPUL_3634).
  Glycolate <=> Glyoxylate. Glycolate + NADP+ <=> Glyoxylate + NADPH + H+ (R00465, EC 1.1.1.79). Catalysed by glyoxylate/hydroxypyruvate/2-ketogluconate reductase: yiaE; glyoxylate/hydroxypyruvate reductase: ycdW.
  L-Glutamate => L-Glutamine. ATP + L-Glutamate + Ammonia <=> ADP + Orthophosphate + L-Glutamine (R00253, EC 6.3.1.2). Catalysed by glutamine synthetase: glnA (SPUL_3664).
  Hydroxypyruvate <=> 2-Hydroxy-3-oxopropanoate (R01394, EC 5.3.1.22). Catalysed by hydroxypyruvate isomerase: gip (SPUL_2441).
  D-Glycerate <=> 2-Hydroxy-3-oxopropanoate. D-Glycerate + NAD+ <=> 2-Hydroxy-3-oxopropanoate + NADH + H+ (R01745, EC 1.1.1.60). Catalysed by 2-hydroxy-3-oxopropionate reductase: glxR (SPUL_2440), garR (SPUL_3261).
  D-Glycerate <=> 2-Hydroxy-3-oxopropanoate. D-Glycerate + NADP+ <=> 2-Hydroxy-3-oxopropanoate + NADPH + H+ (R01747, EC 1.1.1.60). Catalysed by 2-hydroxy-3-oxopropionate reductase: glxR, garR.
  D-Glycerate => 2-Phospho-D-glycerate. D-Glycerate + ATP <=> 2-Phospho-D-glycerate + ADP (R08572, EC 2.7.1.165). Catalysed by glycerate 2-kinase: SPUL_0388, glxK (SPUL_2435), SPUL_2967, garK (SPUL_3260).
  Acetate => Acetyl-CoA. ATP + Acetate + CoA <=> AMP + Diphosphate + Acetyl-CoA (R00235, EC 6.2.1.1). Catalysed by acetyl-CoA synthetase: acs (SPUL_4267).
  (R,R)-Tartaric acid <=> Oxaloacetate. (R,R)-Tartaric acid <=> Oxaloacetate + H2O (R00339, EC 4.2.1.32). Catalysed by L(+)-tartrate dehydratase alpha subunit: SPUL_3365; L(+)-tartrate dehydratase beta subunit: SPUL_3364.
  4-Hydroxy-2-oxoglutarate <=> Pyruvate + Glyoxylate (R00470, EC 4.1.3.42). Catalysed by 2-dehydro-3-deoxyphosphogluconate aldolase / (4S)-4-hydroxy-2-oxoglutarate aldolase: eda (SPUL_1768).
  N-Formylderivatives => Formate. 10-Formyltetrahydrofolate + H2O <=> Formate + Tetrahydrofolate (R00944, EC 3.5.1.10). Catalysed by formyltetrahydrofolate deformylase: purU (SPUL_1570).
  Ethylene glycol <=> Glycolaldehyde. Ethylene glycol + NAD+ <=> Glycolaldehyde + NADH + H+ (R01781, EC 1.1.1.77). Catalysed by lactaldehyde reductase: fucO (SPUL_2982).

## Modules complete in this genome
  Glyoxylate cycle (M00012)
  Glycine cleavage system (M00621)
